One subsystem of Published model iJO1366, a genome-scale metabolic model of Escherichia coli str. K-12 substr. MG1655: 1 reaction and 1 gene.
The model file names no subsystems; reactions are grouped by the subsystem or pathway that their identifiers have in BiGG, VMH, KEGG or MetaCyc, so a group may be only a fragment of its pathway.

1. Cyanide sulfurtransferase, EC 2.8.1.1
   Hydrogen cyanide + Thiosulfate -> H+ + Sulfite + Thiocyanate  (cytoplasm)
   Genes: glpE

Subsystem: Sulfite metabolism